A KEGG organism pathway
Organism: Campylobacter jejuni subsp. jejuni 00-2426 (Prokaryotes > Bacteria > Campylobacterota > Campylobacter)
Derived from the reference map by orthology, which does not show that the pathway is active here.

[Interactions and regulation (reference wiring, genes placed by orthology)]
  N564_00283 [blaOXA-61] inhibits beta-Lactam antibiotics.
  beta-Lactam antibiotics inhibits N564_00495 [mrcA], N564_00639 [mrdA], N564_00511 [ftsI] and the complex of N564_00350 [acrA] + N564_00998 [tolC]/N564_00348 [oprM].

[Genes]
  N564_00350: hemolysin D [K03585]
  N564_00348: RND transporter [K18139]
  N564_00998: multidrug transporter [K12340]
  N564_00495: penicillin-binding protein [K05366; EC 2.4.99.28, 3.4.16.4]
  N564_00639: penicillin-binding protein [K05515; EC 3.4.16.4]
  N564_00511: penicillin-binding protein [K03587; EC 3.4.16.4]
  N564_00283: beta-lactamase [K19210; EC 3.5.2.6]

The pathway described above: beta-Lactam resistance - Campylobacter jejuni subsp. jejuni 00-2426
KEGG pathway cjej01501
Class: Human Diseases > Drug resistance: antimicrobial
